AGORA2 Staphylococcus aureus M0467: Transport, extracellular (part 1 of 2)
Organism: Staphylococcus aureus M0467
190 reactions and 146 genes.

1. 2-Oxobutanoate transport via proton symport, reversible
   2-Oxobutanoate [extracellular space] + H+ [extracellular space] <=> 2-Oxobutanoate [cytosol] + H+ [cytosol]

2. Acetaldehyde Reversible Transport
   Acetaldehyde [extracellular space] <=> Acetaldehyde [cytosol]

3. N-Acetyl-D-glucosamine transport via PEP:Pyr PTS, EC 2.7.1.69
   N-acetyl-D-glucosamine [extracellular space] + Phosphoenolpyruvate [cytosol] => N-acetyl-D-glucosamine 6-phosphate(2-) [cytosol] + Pyruvate [cytosol]
   Genes: unknown gene and U15_RS04895 and (U15_RS14380 or U15_RS08040) and (U15_RS14380 or U15_RS08040)

4. N-acetylneuraminic acid uptake via ABC transporter
   N-acetylneuraminate [extracellular space] + ATP [cytosol] + H2O [cytosol] => N-acetylneuraminate [cytosol] + ADP [cytosol] + H+ [cytosol] + phosphate [cytosol]

5. R acetoin diffusion
   (R)-Acetoin [extracellular space] <=> (R)-Acetoin [cytosol]

6. acetate transporter
   Acetate [extracellular space] <=> Acetate [cytosol]

7. Adenosine Transport Cnt3
   Adenosine [extracellular space] + H+ [extracellular space] <=> Adenosine [cytosol] + H+ [cytosol]
   Genes: U15_RS15590

8. 2-oxoglutarate reversible transport via symport
   2-Oxoglutarate [extracellular space] + H+ [extracellular space] <=> 2-Oxoglutarate [cytosol] + H+ [cytosol]
   Genes: U15_RS13055

9. L-alanyl-L-aspartate transport via ABC system
   L-alanyl-L-aspartate [extracellular space] + ATP [cytosol] + H2O [cytosol] => ADP [cytosol] + L-alanyl-L-aspartate [cytosol] + H+ [cytosol] + phosphate [cytosol]
   Genes: (U15_RS04455 or U15_RS04435) or (U15_RS04425 or U15_RS04465) or (U15_RS04430 or U15_RS04450) or U15_RS11935 or (U15_RS04440 or U15_RS14240 or U15_RS04445)

10. L-alanyl-L-glutamine transport via ABC system
   L-alanyl-L-glutamine [extracellular space] + ATP [cytosol] + H2O [cytosol] => ADP [cytosol] + L-alanyl-L-glutamine [cytosol] + H+ [cytosol] + phosphate [cytosol]
   Genes: (U15_RS04455 or U15_RS04435) or (U15_RS04425 or U15_RS04465) or (U15_RS04430 or U15_RS04450) or U15_RS11935 or (U15_RS14240 or U15_RS04440 or U15_RS04445)

11. L-alanyl-L-glutamate transport via ABC system
   L-alanyl-L-glutamate [extracellular space] + ATP [cytosol] + H2O [cytosol] => ADP [cytosol] + L-alanyl-L-glutamate [cytosol] + H+ [cytosol] + phosphate [cytosol]
   Genes: (U15_RS04435 or U15_RS04455) or (U15_RS04425 or U15_RS04465) or (U15_RS04430 or U15_RS04450) or U15_RS11935 or (U15_RS04440 or U15_RS14240 or U15_RS04445)

12. L-alanylglycine transport via ABC system
   L-alanylglycine [extracellular space] + ATP [cytosol] + H2O [cytosol] => ADP [cytosol] + L-alanylglycine [cytosol] + H+ [cytosol] + phosphate [cytosol]
   Genes: (U15_RS04435 or U15_RS04455) or (U15_RS04465 or U15_RS04425) or (U15_RS04430 or U15_RS04450) or U15_RS11935 or (U15_RS04440 or U15_RS14240 or U15_RS04445)

13. L-alanyl-L-histidine transport via ABC system
   L-alanyl-L-histidine [extracellular space] + ATP [cytosol] + H2O [cytosol] => ADP [cytosol] + L-alanyl-L-histidine [cytosol] + H+ [cytosol] + phosphate [cytosol]
   Genes: (U15_RS04455 or U15_RS04435) or (U15_RS04465 or U15_RS04425) or (U15_RS04450 or U15_RS04430) or U15_RS11935 or (U15_RS04445 or U15_RS14240 or U15_RS04440)

14. L-alanyl-L-leucine transport via ABC system
   L-alanyl-L-leucine [extracellular space] + ATP [cytosol] + H2O [cytosol] => ADP [cytosol] + L-alanyl-L-leucine [cytosol] + H+ [cytosol] + phosphate [cytosol]
   Genes: (U15_RS04435 or U15_RS04455) or (U15_RS04425 or U15_RS04465) or (U15_RS04450 or U15_RS04430) or U15_RS11935 or (U15_RS04440 or U15_RS14240 or U15_RS04445)

15. Transport of Alanine via Pat4
   L-alanine [extracellular space] <=> L-alanine [cytosol]
   Genes: 1157031.3.793.peg or 1157031.3.1549.peg

16. L-alanyl-L-threonine transport via ABC system
   L-alanyl-L-threonine [extracellular space] + ATP [cytosol] + H2O [cytosol] => ADP [cytosol] + L-alanyl-L-threonine [cytosol] + H+ [cytosol] + phosphate [cytosol]
   Genes: (U15_RS04455 or U15_RS04435) or (U15_RS04425 or U15_RS04465) or (U15_RS04430 or U15_RS04450) or U15_RS11935 or (U15_RS04445 or U15_RS04440 or U15_RS14240)

17. L-alanine transport in via proton symport
   L-alanine [extracellular space] + H+ [extracellular space] => L-alanine [cytosol] + H+ [cytosol]
   Genes: U15_RS06255

18. Alanine-Sodium Symporter
   L-alanine [extracellular space] + Sodium [extracellular space] => L-alanine [cytosol] + Sodium [cytosol]
   Genes: U15_RS04550

19. arbutin transport via PEP:Pyr PTS
   Arbutin [extracellular space] + Phosphoenolpyruvate [cytosol] => Arbutin 6-phosphate [cytosol] + Pyruvate [cytosol]
   Genes: U15_RS04895 and unknown genes

20. L-arabinose transport via ABC system, EC 3.6.3.17
   L-arabinose [extracellular space] + ATP [cytosol] + H2O [cytosol] => ADP [cytosol] + L-arabinose [cytosol] + H+ [cytosol] + phosphate [cytosol]
   Genes: U15_RS14125

21. L-arginine transport via ABC system, EC 3.6.3.21
   L-arginine [extracellular space] + ATP [cytosol] + H2O [cytosol] => ADP [cytosol] + L-arginine [cytosol] + H+ [cytosol] + phosphate [cytosol]
   Genes: 1157031.3.951_30.peg

22. Y+Lat2 Utilized Transport
   L-arginine [extracellular space] + Ornithine [cytosol] <=> L-arginine [cytosol] + Ornithine [extracellular space]
   Genes: 1157031.3.1740.peg or 1157031.3.1878.peg or 1157031.3.263.peg

23. arsenobetaine transport in via ABC system
   Arsenobetaine [extracellular space] + ATP [cytosol] + H2O [cytosol] => ADP [cytosol] + Arsenobetaine [cytosol] + H+ [cytosol] + phosphate [cytosol]
   Genes: unknown genes and U15_RS16580

24. arsenobetaine transport in via proton symport
   Arsenobetaine [extracellular space] + H+ [extracellular space] <=> Arsenobetaine [cytosol] + H+ [cytosol]
   Genes: U15_RS10580 or U15_RS06220

25. arsenite transport via diffusion
   arsenite [extracellular space] <=> arsenite [cytosol]
   Genes: U15_RS08260

26. Arsenate transport via permease
   arsenate [extracellular space] <=> arsenate [cytosol]
   Genes: U15_RS08260

27. L-aspartate reversible transport via proton symport
   L-aspartate [extracellular space] + H+ [extracellular space] <=> L-aspartate [cytosol] + H+ [cytosol]
   Genes: U15_RS11525

28. Biotin transport via ABC system
   ATP [cytosol] + Biotin [extracellular space] + H2O [cytosol] => ADP [cytosol] + Biotin [cytosol] + H+ [cytosol] + phosphate [cytosol]

29. Benzamide transport via proton symport
   Benzamide [extracellular space] + H+ [extracellular space] <=> Benzamide [cytosol] + H+ [cytosol]

30. beta-glucuronidase reaction product export Benzoate
   benzoate [cytosol] => benzoate [extracellular space]

31. Calcium transport via proton antiport, irreversible
   calcium(2+) [extracellular space] + H+ [cytosol] => calcium(2+) [cytosol] + H+ [extracellular space]

32. cadmium transport out via ABC system, EC 3.6.3.3, 3.6.3.46
   ATP [cytosol] + Cadmium [cytosol] + H2O [cytosol] => ADP [cytosol] + Cadmium [extracellular space] + H+ [cytosol] + phosphate [cytosol]
   Genes: U15_RS12375

33. L-cysteinylglycine transport via ABC system
   ATP [cytosol] + L-cysteinylglycine [extracellular space] + H2O [cytosol] => ADP [cytosol] + L-cysteinylglycine [cytosol] + H+ [cytosol] + phosphate [cytosol]
   Genes: (U15_RS04455 or U15_RS04435) or (U15_RS04425 or U15_RS04465) or (U15_RS04430 or U15_RS04450) or U15_RS11935 or (U15_RS14240 or U15_RS04440 or U15_RS04445)

34. choline transport via ABC system
   ATP [cytosol] + Choline [extracellular space] + H2O [cytosol] => ADP [cytosol] + Choline [cytosol] + H+ [cytosol] + phosphate [cytosol]
   Genes: (U15_RS11835 and U15_RS11840 and U15_RS11830 and U15_RS11845) or U15_RS16585

35. choline transport via proton symport, reversible
   Choline [extracellular space] + H+ [extracellular space] <=> Choline [cytosol] + H+ [cytosol]
   Genes: U15_RS12660

36. Choline ABC transport
   ATP [cytosol] + Choline sulfate [extracellular space] + H2O [cytosol] => ADP [cytosol] + Choline sulfate [cytosol] + H+ [cytosol] + phosphate [cytosol]
   Genes: U15_RS11845 and U15_RS11830 and U15_RS11840 and U15_RS11835

37. CO2 Transporter via Diffusion
   CO2 [extracellular space] <=> CO2 [cytosol]

38. cobalt transport in/out via permease (no H+)
   Co2+ [cytosol] <=> Co2+ [extracellular space]
   Genes: U15_RS11495 or U15_RS11345

39. L-carnitine transport via ABC system
   ATP [cytosol] + L-Carnitine [extracellular space] + H2O [cytosol] => ADP [cytosol] + L-Carnitine [cytosol] + H+ [cytosol] + phosphate [cytosol]
   Genes: U15_RS11830 and U15_RS11845 and U15_RS11840 and U15_RS11835

40. Crotono-betaine ABC transport
   ATP [cytosol] + crotonobetaine [extracellular space] + H2O [cytosol] => ADP [cytosol] + crotonobetaine [cytosol] + H+ [cytosol] + phosphate [cytosol]
   Genes: unknown genes and U15_RS16580

41. L-cysteine transport via ABC system, EC 3.6.3.21
   ATP [cytosol] + L-cysteine [extracellular space] + H2O [cytosol] => ADP [cytosol] + L-cysteine [cytosol] + H+ [cytosol] + phosphate [cytosol]
   Genes: U15_RS11675

42. cytidine transport in via proton symport
   Cytidine [extracellular space] + H+ [extracellular space] => Cytidine [cytosol] + H+ [cytosol]
   Genes: U15_RS15590

43. Cytidine Transport in via Sodium Symport
   Cytidine [extracellular space] + Sodium [extracellular space] => Cytidine [cytosol] + Sodium [cytosol]
   Genes: U15_RS14605

44. diacetyl transport out via proton antiport
   Diacetyl [cytosol] + H+ [extracellular space] => Diacetyl [extracellular space] + H+ [cytosol]

45. deoxyadenosine transport in via proton symport reversible
   2-deoxyadenosine [extracellular space] + H+ [extracellular space] <=> 2-deoxyadenosine [cytosol] + H+ [cytosol]
   Genes: unknown gene and U15_RS15590

46. D-Alanine Transport via Proton Symport
   D-alanine [extracellular space] + H+ [extracellular space] <=> D-alanine [cytosol] + H+ [cytosol]
   Genes: (U15_RS07895 or U15_RS11795) or U15_RS06255 or (unknown gene and (U15_RS11795 or U15_RS07895))

47. deoxycytidine transport in via proton symport reversible
   Deoxycytidine [extracellular space] + H+ [extracellular space] <=> Deoxycytidine [cytosol] + H+ [cytosol]
   Genes: U15_RS15590

48. Gemcitabine (2,2-difluorodeoxycytidine) Purine nucleoside ABC transporter
   ATP [cytosol] + Gemcitabine [extracellular space] + H2O [cytosol] => ADP [cytosol] + Gemcitabine [cytosol] + H+ [cytosol] + phosphate [cytosol]

49. 2,2-Difluorodeoxyuridine export
   2,2-Difluorodeoxyuridine [cytosol] => 2,2-Difluorodeoxyuridine [extracellular space]

50. deoxyguanosine transport in via proton symport
   Deoxyguanosine [extracellular space] + H+ [extracellular space] => Deoxyguanosine [cytosol] + H+ [cytosol]
   Genes: U15_RS15590

51. deoxyinosine transport in via proton symport
   Deoxyinosine [extracellular space] + H+ [extracellular space] => Deoxyinosine [cytosol] + H+ [cytosol]
   Genes: U15_RS15590

52. Deoxyribose transport via ABC system
   ATP [cytosol] + 2-deoxy-D-ribose [extracellular space] + H2O [cytosol] => ADP [cytosol] + 2-deoxy-D-ribose [cytosol] + H+ [cytosol] + phosphate [cytosol]
   Genes: U15_RS14400 and unknown genes

53. d_Serine transport via proton symport
   H+ [extracellular space] + D-serine [extracellular space] <=> H+ [cytosol] + D-serine [cytosol]
   Genes: U15_RS11795 or U15_RS07895

54. deoxyuridine transport in via proton symport
   Deoxyuridine [extracellular space] + H+ [extracellular space] => Deoxyuridine [cytosol] + H+ [cytosol]
   Genes: U15_RS15590

55. D-Lactate Transport via Proton Symport
   H+ [extracellular space] + D-lactate [extracellular space] <=> H+ [cytosol] + D-lactate [cytosol]

56. ethanol reversible transport via proton symport
   Ethanol [extracellular space] + H+ [extracellular space] <=> Ethanol [cytosol] + H+ [cytosol]

57. Fucose 1-phosphate transport via phosphate antiport
   L-Fucose 1-phosphate [extracellular space] + 2 phosphate [cytosol] <=> L-Fucose 1-phosphate [cytosol] + 2 phosphate [extracellular space]
   Genes: U15_RS14165

58. iron (II) transport via ABC system
   ATP [cytosol] + Fe2+ [extracellular space] + H2O [cytosol] => ADP [cytosol] + Fe2+ [cytosol] + H+ [cytosol] + phosphate [cytosol]
   Genes: U15_RS12505 or U15_RS12340

59. iron (III) transport via ABC system, EC 3.6.3.30
   ATP [cytosol] + Fe3+ [extracellular space] + H2O [cytosol] => ADP [cytosol] + Fe3+ [cytosol] + H+ [cytosol] + phosphate [cytosol]

60. iron III transport
   Fe3+ [extracellular space] => Fe3+ [cytosol]
   Genes: U15_RS14750 and U15_RS14755

61. Ferrichrome transport via ABC module
   ATP [cytosol] + Ferrichrome [extracellular space] + H2O [cytosol] => ADP [cytosol] + Ferrichrome [cytosol] + H+ [cytosol] + phosphate [cytosol]
   Genes: (U15_RS16645 and (U15_RS16635 or U15_RS16640) and U15_RS16650) or (unknown gene and U15_RS16215 and unknown genes or (U15_RS10535 and U15_RS10530) or (U15_RS13640 or U15_RS04670 or U15_RS10540)

62. iron (III) dicitrate transport via ABC system
   ATP [cytosol] + 2 Citrate [extracellular space] + Fe3+ [extracellular space] + H2O [cytosol] => ADP [cytosol] + 2 Citrate [cytosol] + Fe3+ [cytosol] + H+ [cytosol] + phosphate [cytosol]
   Genes: U15_RS16030

63. Folate Transport by ABCa11
   ATP [cytosol] + Folate [cytosol] + H2O [cytosol] => ADP [cytosol] + Folate [extracellular space] + H+ [cytosol] + phosphate [cytosol]
   Genes: 1157031.3.1333_27.peg

64. formate transport in via proton symport
   Formate [extracellular space] + H+ [extracellular space] <=> Formate [cytosol] + H+ [cytosol]
   Genes: U15_RS11620 or U15_RS14565

65. D-fructose transport via PEP:Pyr PTS
   D-Fructose [extracellular space] + Phosphoenolpyruvate [cytosol] => D-Fructose 1-phosphate [cytosol] + Pyruvate [cytosol]
   Genes: U15_RS16475 and U15_RS16475 and U15_RS04895 and U15_RS16475 and unknown gene

66. Glucose-6-phosphate transport via phosphate antiport
   D-Glucose 6-phosphate [extracellular space] + 2 phosphate [cytosol] => D-Glucose 6-phosphate [cytosol] + 2 phosphate [extracellular space]
   Genes: U15_RS14165

67. Galactitol transport via PEP:Pyr PTS
   galactitol [extracellular space] + Phosphoenolpyruvate [cytosol] => Galactitol 1-phosphate [cytosol] + Pyruvate [cytosol]
   Genes: U15_RS14285 and U15_RS14280 and unknown gene and U15_RS14290 and U15_RS04895

68. D-galactose transport via ABC system, EC 3.6.3.17
   ATP [cytosol] + D-Galactose [extracellular space] + H2O [cytosol] => ADP [cytosol] + D-Galactose [cytosol] + H+ [cytosol] + phosphate [cytosol]

69. D-glucosamine transport via PEP:Pyr PTS
   D-Glucosamine [extracellular space] + Phosphoenolpyruvate [cytosol] => D-Glucosamine 6-phosphate [cytosol] + Pyruvate [cytosol]
   Genes: unknown gene and U15_RS04895

70. gbbtn[c] ABC transport
   ATP [cytosol] + gamma-butyrobetaine [extracellular space] + H2O [cytosol] => ADP [cytosol] + gamma-butyrobetaine [cytosol] + H+ [cytosol] + phosphate [cytosol]
   Genes: unknown gene and U15_RS16580 and unknown gene

71. D-gluconate transport via proton symport, reversible
   D-gluconate [extracellular space] + H+ [extracellular space] <=> D-gluconate [cytosol] + H+ [cytosol]
   Genes: U15_RS12110

72. D-glucose transport via ABC system, EC 3.6.3.17
   ATP [cytosol] + D-glucose [extracellular space] + H2O [cytosol] => ADP [cytosol] + D-glucose [cytosol] + H+ [cytosol] + phosphate [cytosol]
   Genes: U15_RS14125

73. D-glucose transport via PEP:Pyr PTS
   D-glucose [extracellular space] + Phosphoenolpyruvate [cytosol] => D-Glucose 6-phosphate [cytosol] + Pyruvate [cytosol]
   Genes: ((U15_RS12280 or U15_RS14005) and (U15_RS14005 or U15_RS12280) and (U15_RS12280 or U15_RS14005 or U15_RS06575)) or ((U15_RS12280 or U15_RS14005) and (U15_RS06575 or U15_RS14005 or U15_RS12280) and U15_RS04895 and (U15_RS14005 or U15_RS12280) and unknown gene) or (U15_RS14265 and U15_RS14265)

74. L-glutamine transport via ABC system, EC 3.6.3.21
   ATP [cytosol] + L-glutamine [extracellular space] + H2O [cytosol] => ADP [cytosol] + L-glutamine [cytosol] + H+ [cytosol] + phosphate [cytosol]
   Genes: 1157031.3.950_24.peg

75. L-glutamate transport via ABC system, EC 3.6.3.21
   ATP [cytosol] + L-glutamate [extracellular space] + H2O [cytosol] => ADP [cytosol] + L-glutamate [cytosol] + H+ [cytosol] + phosphate [cytosol]
   Genes: U15_RS08705

76. L-glutamate transport via proton symport, reversible
   L-glutamate [extracellular space] + H+ [extracellular space] <=> L-glutamate [cytosol] + H+ [cytosol]
   Genes: U15_RS11525

77. Glycyl-L-asparagine transport via ABC system
   ATP [cytosol] + Glycyl-L-asparagine [extracellular space] + H2O [cytosol] => ADP [cytosol] + Glycyl-L-asparagine [cytosol] + H+ [cytosol] + phosphate [cytosol]
   Genes: (U15_RS04435 or U15_RS04455) or (U15_RS04465 or U15_RS04425) or (U15_RS04450 or U15_RS04430) or U15_RS11935 or (U15_RS04440 or U15_RS14240 or U15_RS04445)

78. Glycyl-L-aspartate transport via ABC system
   ATP [cytosol] + Glycyl-L-aspartate [extracellular space] + H2O [cytosol] => ADP [cytosol] + Glycyl-L-aspartate [cytosol] + H+ [cytosol] + phosphate [cytosol]
   Genes: (U15_RS04435 or U15_RS04455) or (U15_RS04465 or U15_RS04425) or (U15_RS04450 or U15_RS04430) or U15_RS11935 or (U15_RS14240 or U15_RS04440 or U15_RS04445)

79. Glycine betaine transport via ABC system
   ATP [cytosol] + glycine betaine [extracellular space] + H2O [cytosol] => ADP [cytosol] + glycine betaine [cytosol] + H+ [cytosol] + phosphate [cytosol]
   Genes: (unknown gene and U15_RS16580 and unknown gene) or U15_RS16580

80. Glycine betaine transport via proton symport, reversible
   glycine betaine [extracellular space] + H+ [extracellular space] <=> glycine betaine [cytosol] + H+ [cytosol]
   Genes: U15_RS10580 or U15_RS06220

81. glycerol-3-phosphate transport in via proton symport irreversible
   Glycerol 3-phosphate [extracellular space] + H+ [extracellular space] => Glycerol 3-phosphate [cytosol] + H+ [cytosol]
   Genes: U15_RS14720

82. Gly-Cys ABC transporter
   ATP [cytosol] + Gly-Cys [extracellular space] + H2O [cytosol] => ADP [cytosol] + Gly-Cys [cytosol] + H+ [cytosol] + phosphate [cytosol]
   Genes: (U15_RS04455 or U15_RS04435) or (U15_RS04465 or U15_RS04425) or (U15_RS04430 or U15_RS04450) or U15_RS11935 or (U15_RS04440 or U15_RS14240 or U15_RS04445)

83. Glycerol Transport via Channel
   Glycerol [cytosol] <=> Glycerol [extracellular space]
   Genes: U15_RS05965

84. Glycyl-L-glutamine transport via ABC system
   ATP [cytosol] + Glycyl-L-glutamine [extracellular space] + H2O [cytosol] => ADP [cytosol] + Glycyl-L-glutamine [cytosol] + H+ [cytosol] + phosphate [cytosol]
   Genes: (U15_RS04455 or U15_RS04435) or (U15_RS04425 or U15_RS04465) or (U15_RS04450 or U15_RS04430) or U15_RS11935 or (U15_RS14240 or U15_RS04440 or U15_RS04445)

85. Glycyl-L-glutamate transport via ABC system
   ATP [cytosol] + Glycyl-L-glutamate [extracellular space] + H2O [cytosol] => ADP [cytosol] + Glycyl-L-glutamate [cytosol] + H+ [cytosol] + phosphate [cytosol]
   Genes: (U15_RS04435 or U15_RS04455) or (U15_RS04425 or U15_RS04465) or (U15_RS04450 or U15_RS04430) or U15_RS11935 or (U15_RS14240 or U15_RS04440 or U15_RS04445)

86. Transport of Glycylleucine by the Apical Pept1 Amino Acid Transporters
   Glycylleucine [extracellular space] + H+ [extracellular space] => Glycylleucine [cytosol] + H+ [cytosol]
   Genes: (U15_RS04455 or U15_RS04435) or (U15_RS04465 or U15_RS04425) or (U15_RS04430 or U15_RS04450) or U15_RS11935 or (U15_RS14240 or U15_RS04440 or U15_RS04445)

87. Glycyl-L-methionine transport via ABC system
   ATP [cytosol] + Glycyl-L-methionine [extracellular space] + H2O [cytosol] => ADP [cytosol] + Glycyl-L-methionine [cytosol] + H+ [cytosol] + phosphate [cytosol]
   Genes: (U15_RS04455 or U15_RS04435) or (U15_RS04465 or U15_RS04425) or (U15_RS04430 or U15_RS04450) or U15_RS11935 or (U15_RS04445 or U15_RS14240 or U15_RS04440)

88. Glycyl-L-phenylalanine transport via ABC system
   ATP [cytosol] + Glycylphenylalanine [extracellular space] + H2O [cytosol] => ADP [cytosol] + Glycylphenylalanine [cytosol] + H+ [cytosol] + phosphate [cytosol]
   Genes: (U15_RS04435 or U15_RS04455) or (U15_RS04465 or U15_RS04425) or (U15_RS04450 or U15_RS04430) or U15_RS11935 or (U15_RS04440 or U15_RS14240 or U15_RS04445)